One subsystem of Path2Models BMID000000142484, a genome-scale metabolic model of Chlamydia trachomatis D/SotonD5: 12 reactions and 4 genes.
The model assigns no subsystems; reactions are grouped by the KEGG pathway of their KEGG reaction, so a group may be only a fragment of its pathway. Arrows are two-way because the pipeline did not curate directions.

reaction | equation | compartment | EC | gene rule | PMID
4-hydroxy-3-polyprenylbenzoate carboxy-lyase | H(+) + 4-Hydroxy-3-polyprenylbenzoate <-> CO(2) + 2-Polyprenylphenol | intracellular | 4.1.1.- | SOTOND5_00227 | -
3-octaprenyl-4-hydroxybenzoate carboxy-lyase | H(+) + 4-hydroxy-3-octaprenylbenzoate <-> CO(2) + 2-octaprenylphenol | intracellular | 4.1.1.- | SOTOND5_00227 or MetaCyc_GJU4_231_MONOMER | -
R04987 | 3-(all-trans-octaprenyl)benzene-1,2-diol + H2O + NADP(+) <-> H(+) + 2-octaprenylphenol + dioxygen + NADPH | intracellular | 1.14.13.- | - | -
R06859 | H(+) + Phylloquinone + S-adenosyl-L-homocysteine <-> S-adenosyl-L-methionine + demethylphylloquinone | intracellular | 2.1.1.163 | SOTOND5_00452 | -
S-adenosyl-L-methione:demethylmenaquinone methyltransferase | H(+) + S-adenosyl-L-homocysteine + Menaquinone <-> S-adenosyl-L-methionine + 2-Demethylmenaquinone | intracellular | 2.1.1.163 | SOTOND5_00452 | -
R08774 | S-adenosyl-L-homocysteine + 2-Polyprenyl-3-methyl-6-methoxy-1,4-benzoquinone <-> S-adenosyl-L-methionine + 2-Polyprenyl-6-methoxy-1,4-benzoquinone | intracellular | 2.1.1.201 | SOTOND5_00452 | -
methyltransferase | H(+) + S-adenosyl-L-homocysteine + 2-Octaprenyl-3-methyl-6-methoxy-1,4-benzoquinone <-> S-adenosyl-L-methionine + 6-methoxy-2-octaprenyl-1,4-benzoquinone | intracellular | 2.1.1.163, 2.1.1.201 | SOTOND5_00452 | -
S-adenosyl-L-methionine:3-(all-trans-octaprenyl)benzene-1,2-diol 2-O-methyltransferase | H(+) + 2-methoxy-6-(all-trans-octaprenyl)phenol + S-adenosyl-L-homocysteine <-> S-adenosyl-L-methionine + 3-(all-trans-octaprenyl)benzene-1,2-diol | intracellular | 2.1.1.222, 2.1.1.64 | - | -
Polyisopentenylpyrolinate:4-hydroxybenzoate nonaprenyltransferase | H(+) + diphosphate(3-) + 4-Hydroxy-3-polyprenylbenzoate <-> 4-hydroxybenzoate + all-trans-Polyprenyl diphosphate | intracellular | 2.5.1.-, 2.5.1.39 | SOTOND5_00226 | -
all-trans-octaprenyl-diphosphate:4-hydroxybenzoate 3-octaprenyltransferase | 4-hydroxybenzoate + all-trans-Octaprenyl diphosphate <-> diphosphate(3-) + 4-hydroxy-3-octaprenylbenzoate | intracellular | 2.5.1.-, 2.5.1.39 | SOTOND5_00226 | -
R05616 | all-trans-Hexaprenyl diphosphate + 4-hydroxybenzoate <-> diphosphate(3-) + 3-hexaprenyl-4-hydroxybenzoate | intracellular | 2.5.1.-, 2.5.1.39 | - | -
solanesyl-diphosphate:4-hydroxybenzoate nonaprenyltransferase | H(+) + diphosphate(3-) + nonaprenyl-4-hydroxybenzoate <-> 4-hydroxybenzoate + Solanesyl diphosphate | intracellular | 2.5.1.39 | - | -

Genes: SOTOND5_00227, MetaCyc_GJU4_231_MONOMER, SOTOND5_00226, SOTOND5_00452

Subsystem: Ubiquinone and other terpenoid-quinone biosynthesis